One subsystem of EMBL GEMs Kytococcus sedentarius DSM 20547, a genome-scale metabolic model of Kytococcus sedentarius DSM 20547: 5 reactions and 3 genes.
The model file names no subsystems; reactions are grouped by the subsystem or pathway that their identifiers have in BiGG, VMH, KEGG or MetaCyc, so a group may be only a fragment of its pathway.

reaction | equation | compartment | EC | gene rule | PMID
Aldehyde dehydrogenase  propanal  NAD | H2O + NAD+ + Propanal => 2 H+ + NADH + Propionate (n-C3:0) | cytosol | - | WP_015779010.1 | -
Arabinose reductase | L-Arabinose + H+ + NADPH <=> NADP+ + L Arabinitol | cytosol | 1.1.1.2, 1.1.1.21 | LG285_RS07120 | -
FORAMD | H2O + Formamide => Formate + Ammonium | cytosol | 3.5.1.49 | - | -
Gluconokinase | ATP + D Gluconate => 6-Phospho-D-gluconate + ADP + H+ | cytosol | 2.7.1.12 | WP_015779124.1 | -
B phosphoglucomutase | Beta D glucose 6 phosphate <=> Beta D Glucose 1 phosphate | cytosol | 5.4.2.6 | - | -

Genes: WP_015779010.1, LG285_RS07120, WP_015779124.1

Subsystem: Carbohydrates and related molecules